BO (cumbof/muODE): TCA cycle VIII (Chlamydia)
Organism: an organism or community that the file does not name
20 reactions and 13 genes.

1. (S)-malate:NAD+ oxidoreductase, EC 1.1.1.37
   NAD + L-Malate <-> H+ + NADH + Oxaloacetate  (cytosol)
   Genes: CP012938_1_3951

2. L-Aspartate:2-oxoglutarate aminotransferase, EC 2.6.1.1, 2.6.1.57, 2.6.1.27
   2-Oxoglutarate + L-Aspartate <-> L-Glutamate + Oxaloacetate  (cytosol)
   Genes: CP012938_1_2358 or CP012938_1_3763 or CP012938_1_896

3. L-Phenylalanine:2-oxoglutarate aminotransferase, EC 2.6.1.1, 2.6.1.57, 2.6.1.27
   2-Oxoglutarate + L-Phenylalanine <-> L-Glutamate + Phenylpyruvate  (cytosol)
   Genes: CP012938_1_2358 or CP012938_1_3763 or CP012938_1_896

4. L-Tyrosine:2-oxoglutarate aminotransferase, EC 2.6.1.1, 2.6.1.57, 2.6.1.27
   2-Oxoglutarate + L-Tyrosine <-> L-Glutamate + p-hydroxyphenylpyruvate  (cytosol)
   Genes: CP012938_1_2358 or CP012938_1_3763 or CP012938_1_896

5. L-Cysteine:2-oxoglutarate aminotransferase, EC 2.6.1.1, 2.6.1.57, 2.6.1.27
   2-Oxoglutarate + L-Cysteine <-> L-Glutamate + Mercaptopyruvate  (cytosol)
   Genes: CP012938_1_2358 or CP012938_1_3763 or CP012938_1_896

6. L-Cysteate:2-oxoglutarate aminotransferase, EC 2.6.1.1, 2.6.1.57, 2.6.1.27
   2-Oxoglutarate + L-Cysteate <-> L-Glutamate + 3-Sulfopyruvate  (cytosol)
   Genes: CP012938_1_2358 or CP012938_1_3763 or CP012938_1_896

7. 3-Sulfino-L-alanine:2-oxoglutarate aminotransferase, EC 2.6.1.1, 2.6.1.57, 2.6.1.27
   2-Oxoglutarate + 3-Sulfinoalanine <-> L-Glutamate + 3-Sulfinopyruvate  (cytosol)
   Genes: CP012938_1_2358 or CP012938_1_3763 or CP012938_1_896

8. L-erythro-4-Hydroxyglutamate:2-oxoglutarate aminotransferase, EC 2.6.1.1, 2.6.1.57, 2.6.1.27
   2-Oxoglutarate + (2S,4R)-2-amino-4-hydroxypentanedioate <-> L-Glutamate + (2R)-2-hydroxy-4-oxopentanedioate  (cytosol)
   Genes: CP012938_1_2358 or CP012938_1_3763 or CP012938_1_896

9. (S)-malate hydro-lyase (fumarate-forming), EC 4.2.1.2
   L-Malate <-> H2O + Fumarate  (cytosol)
   Genes: CP012938_1_2285 or CP012938_1_2768

10. fumarate reductase, EC 1.3.5.1
   Fumarate + Menaquinol 8 -> Succinate + Menaquinone 8  (cytosol)
   Genes: CP012938_1_3209

11. Succinate:CoA ligase (ADP-forming), EC 6.2.1.5
   ATP + CoA + Succinate <-> ADP + Phosphate + Succinyl-CoA  (cytosol)
   Genes: CP012938_1_818 and CP012938_1_819

12. fumarate reductase complex (i.e. FRD, involved in anaerobic respiration, repressed in aerobic respiration), EC 1.3.5.1
   Succinate + Ubiquinone-8 -> Fumarate + Ubiquinol-8  (cytosol)
   Genes: CP012938_1_3209

13. fumarate reductase, EC 1.3.5.1
   Fumarate + 2-Demethylmenaquinol 8 -> Succinate + 2-Demethylmenaquinone 8  (cytosol)
   Genes: CP012938_1_3209

14. Succinic dehydrogenase, EC 1.3.5.1
   Succinate + Ubiquinone-6 -> Fumarate + Ubiquinol-6  (cytosol)
   Genes: CP012938_1_3209

15. fumarate reductase, EC 1.3.5.1
   Fumarate + Menaquinol6 -> Succinate + Menaquinone6  (cytosol)
   Genes: CP012938_1_3209

16. succinate dehydrogenase (menaquinol 7:0 proton), EC 1.3.5.1
   Fumarate [cytosol] + mql7 [extracellular space] <-> Succinate [cytosol] + Menaquinone 7 [extracellular space]
   Genes: CP012938_1_3209

17. succinate dehydrogenase (methylmenaquinol 7: 0proton), EC 1.3.5.1
   Fumarate [cytosol] + methymenaquinol 7 [extracellular space] -> Succinate [cytosol] + methylmenaquinone 7 [extracellular space]
   Genes: CP012938_1_3209

18. Itaconate:CoA ligase (ADP-forming), EC 6.2.1.5
   H+ + ATP + CoA + Itaconate <-> ADP + Phosphate + Itaconyl-CoA  (cytosol)
   Genes: CP012938_1_818 and CP012938_1_819

19. 3-(3,5-Diiodo-4-hydroxyphenyl)lactate:NAD+ oxidoreductase, EC 1.1.1.37
   NAD + 3-(3,5-Diiodo-4-hydroxyphenyl)lactate <-> H+ + NADH + 3,5-Diiodo-4-hydroxyphenylpyruvate  (cytosol)
   Genes: CP012938_1_3951

20. 2-Oxoglutarate dehydrogenase complex, EC 1.8.1.4
   NAD + 2-Oxoglutarate + CoA -> CO2 + NADH + Succinyl-CoA  (cytosol)
   Genes: CP012938_1_154 or CP012938_1_156 or CP012938_1_1599 or CP012938_1_3211